One subsystem of iML1515_NMN_heterolactic_anaerobic (SystemsBioinformatics/CatProductsAnalysis), a genome-scale metabolic model of Escherichia coli str. K-12 substr. MG1655: 39 reactions and 41 genes.
The model file names no subsystems; reactions are grouped by the subsystem or pathway that their identifiers have in BiGG, VMH, KEGG or MetaCyc, so a group may be only a fragment of its pathway.

- S-Adenosyl-L-methionine + H+ => S-Adenosylmethioninamine + CO2 in the cytosol. Adenosylmethionine decarboxylase (EC 4.1.1.50), encoded by speD. Rhea 15982, 15983; KEGG R00178; MetaNetX MNXR95455.
- S-Adenosylmethioninamine + Putrescine => 5-Methylthioadenosine + H+ + Spermidine in the cytosol. Spermidine synthase (EC 2.5.1.16), encoded by speE. Rhea 12724, 12721; KEGG R01920; MetaNetX MNXR95860.
- 5-Methylthioadenosine + H2O => 5-Methylthio-D-ribose + Adenine in the cytosol. Methylthioadenosine nucleosidase (EC 3.2.2.9, 3.2.2.16), encoded by mtn. Rhea 13620, 13619; KEGG R01401; MetaNetX MNXR101744.
- ATP + Reduced glutathione + Spermidine => ADP + Glutathionylspermidine + H+ + Phosphate in the cytosol. Glutathionylspermidine synthetase (EC 6.3.1.8, 6.3.1.9), encoded by gss. Rhea 21272, 21273; KEGG R01917; MetaNetX MNXR100438.
- Glutathionylspermidine + H2O => Reduced glutathione + Spermidine in the cytosol. Glutathionylspermidine amidase (EC 3.5.1.-, 3.5.1.78), encoded by gss. Rhea 17175, 17173; KEGG R01918; MetaNetX MNXR100437.
- Acetyl-CoA + Spermidine => N1-Acetylspermidine + CoA + H+ in the cytosol. Spermidine acetyltransferase (EC 2.3.1.57), encoded by speG. Rhea 28153, 28151; MetaNetX MNXR104491.
- Acetyl-CoA + Spermidine => CoA + H+ + N8-Acetylspermidine in the cytosol. Spermidine acetyltransferase (N8) (EC 2.6.1.29, 2.3.1.57), encoded by speG. Rhea 28272, 28273; MetaNetX MNXR104492.
- 1,5-Diaminopentane + S-Adenosylmethioninamine => 5-Methylthioadenosine + H+ + N-3-aminopropyl-1,5-diaminopentane in the cytosol. Aminopropylcadaverine synthase (EC 2.5.1.16), encoded by speE. Rhea 33387, 33389; KEGG R08359; MetaNetX MNXR95867.
- N2-Acetyl-L-ornithine + H2O => Acetate + Ornithine in the cytosol. Acetylornithine deacetylase (EC 3.5.1.16, 3.5.1.14), encoded by argE. Rhea 15941, 15942; KEGG R00669; MetaNetX MNXR95377.
- Carbamoyl phosphate + Ornithine <=> L-Citrulline + H+ + Phosphate in the cytosol. Ornithine carbamoyltransferase (EC 2.1.3.3), encoded by argI or argF. Rhea 19514, 19516; KEGG R01398; MetaNetX MNXR102137.
- L-Aspartate + ATP + L-Citrulline => AMP + N(omega)-(L-Arginino)succinate + H+ + Diphosphate in the cytosol. Argininosuccinate synthase (EC 6.3.4.5), encoded by argG. Rhea 10933, 10935; KEGG R01954; MetaNetX MNXR138060.
- N(omega)-(L-Arginino)succinate <=> L-Arginine + Fumarate in the cytosol. Argininosuccinate lyase (EC 4.3.2.1), encoded by argH. Rhea 24021, 24020; KEGG R01086; MetaNetX MNXR138059.
- L-Arginine + H+ => Agmatine + CO2 in the cytosol. Arginine decarboxylase (EC 4.1.1.19), encoded by adiA. Rhea 17641, 17642; KEGG R00566; MetaNetX MNXR95940.
- Agmatine + H2O => Putrescine + Urea in the cytosol. Agmatinase (EC 3.5.3.11), encoded by speB. Rhea 13929, 13931; KEGG R01157; MetaNetX MNXR95554.
- 2-Oxoglutarate + Putrescine => 4-Aminobutanal + L-Glutamate in the cytosol. Putrescine Transaminase (EC 2.6.1.29, 2.6.1.82), encoded by patA. Rhea 23817, 23819; KEGG R01155; MetaNetX MNXR103337.
- 4-Aminobutanal + H2O + NAD+ => 4-Aminobutanoate + 2 H+ + NADH in the cytosol. Aminobutyraldehyde dehydrogenase (EC 1.2.1.19, 1.2.1.3, 1.2.1.-), encoded by patD. Rhea 19108, 19105; KEGG R02549; MetaNetX MNXR95191.
- 4-Aminobutanoate + 2-Oxoglutarate => L-Glutamate + Succinic semialdehyde in the cytosol. 4-aminobutyrate transaminase (EC 2.6.1.19), encoded by gabT or puuE. Rhea 23353, 23352; KEGG R01648; MetaNetX MNXR95186.
- N2-Acetyl-L-ornithine + 2-Oxoglutarate <=> N-Acetyl-L-glutamate 5-semialdehyde + L-Glutamate in the cytosol. Acetylornithine transaminase (EC 2.6.1.11), encoded by astC or argD or gabT or puuE. Rhea 18051, 18050; KEGG R02283; MetaNetX MNXR95388.
- N-Acetyl-L-glutamate 5-semialdehyde + NADP+ + Phosphate <=> N-Acetyl-L-glutamyl 5-phosphate + H+ + NADPH in the cytosol. N-acetyl-g-glutamyl-phosphate reductase (EC 1.2.1.38), encoded by argC. Rhea 21590, 21591; KEGG R03443; MetaNetX MNXR95530.
- ATP + L-Glutamate => ADP + L-Glutamate 5-phosphate in the cytosol. Glutamate 5-kinase (EC 2.7.2.11), encoded by proB. Rhea 14878, 14880; KEGG R00239; MetaNetX MNXR100277.
- L-Glutamate 5-phosphate + H+ + NADPH => L-Glutamate 5-semialdehyde + NADP+ + Phosphate in the cytosol. Glutamate-5-semialdehyde dehydrogenase (EC 1.2.1.41), encoded by proA. Rhea 19541, 19543; KEGG R03313; MetaNetX MNXR99896.
- L-Glutamate 5-semialdehyde => 1-Pyrroline-5-carboxylate + H2O + H+ in the cytosol. L-glutamate 5-semialdehyde dehydratase (spontaneous), spontaneous (no gene). Rhea 28237, 28234; KEGG R03314; MetaNetX MNXR99897.
- 1-Pyrroline-5-carboxylate + 2 H2O + NAD+ => L-Glutamate + H+ + NADH in the cytosol. 1-pyrroline-5-carboxylate dehydrogenase (EC 1.5.1.12, 1.2.1.88), encoded by putA. Rhea 16417, 16418; KEGG R00707; MetaNetX MNXR102301.
- Acetyl-CoA + L-Glutamate => N-Acetyl-L-glutamate + CoA + H+ in the cytosol. N-acetylglutamate synthase (EC 2.3.1.1), encoded by argA. Rhea 24295, 24292; KEGG R00259; MetaNetX MNXR95259.
- N-Acetyl-L-glutamate + ATP => N-Acetyl-L-glutamyl 5-phosphate + ADP in the cytosol. Acetylglutamate kinase (EC 2.7.2.8), encoded by argB. Rhea 14632, 14631; KEGG R02649; MetaNetX MNXR95256.
- 1-Pyrroline-5-carboxylate + 2 H+ + NADPH => NADP+ + L-Proline in the cytosol. Pyrroline-5-carboxylate reductase (EC 1.5.1.2), encoded by proC. Rhea 14111, 14112; KEGG R01251; MetaNetX MNXR102302.
- L-Proline + Ubiquinone-8 => 1-Pyrroline-5-carboxylate + H+ + Ubiquinol-8 in the cytosol. Proline dehydrogenase (q8), encoded by putA.
- H2O + NAD+ + Succinic semialdehyde => 2 H+ + NADH + Succinate in the cytosol. Succinate-semialdehyde dehydrogenase (NAD) (EC 1.2.1.16, 1.2.1.24), encoded by sad. Rhea 13218, 13219; KEGG R00713; MetaNetX MNXR104540.
- H2O + NADP+ + Succinic semialdehyde => 2 H+ + NADPH + Succinate in the cytosol. Succinate-semialdehyde dehydrogenase (NADP) (EC 1.2.1.79, 1.2.1.16), encoded by sad or gabD. Rhea 13216, 13215; KEGG R00714; MetaNetX MNXR104541.
- H+ + NADH + Succinic semialdehyde <=> Gamma-hydroxybutyrate + NAD+ in the cytosol. Gamma-hydroxybutyrate dehydrogenase (NADH) (EC 1.1.1.61), encoded by yihU. Rhea 23948, 23950; KEGG R01644; MetaNetX MNXR100140.
- L-Arginine + Succinyl-CoA => CoA + H+ + N2-Succinyl-L-arginine in the cytosol. Arginine succinyltransferase (EC 2.3.1.109), encoded by astA. Rhea 15185, 15187; KEGG R00832; MetaNetX MNXR96115.
- 2 H2O + 2 H+ + N2-Succinyl-L-arginine => CO2 + 2 Ammonium + N2-Succinyl-L-ornithine in the cytosol. Succinylarginine dihydrolase (EC 3.5.3.23), encoded by astB. Rhea 19534, 19535; KEGG R04189; MetaNetX MNXR104239.
- 2-Oxoglutarate + N2-Succinyl-L-ornithine => L-Glutamate + N2-Succinyl-L-glutamate 5-semialdehyde in the cytosol. Succinylornithine transaminase (EC 2.6.1.81), encoded by astC. Rhea 16954, 16953; KEGG R04217; MetaNetX MNXR104477.
- H2O + NAD+ + N2-Succinyl-L-glutamate 5-semialdehyde => 2 H+ + NADH + N2-Succinyl-L-glutamate in the cytosol. Succinylglutamic semialdehyde dehydrogenase (EC 1.2.1.71), encoded by astD. Rhea 10813, 10812; KEGG R05049; MetaNetX MNXR104368.
- H2O + N2-Succinyl-L-glutamate => L-Glutamate + Succinate in the cytosol. Succinylglutamate desuccinylase (EC 3.5.1.96), encoded by astE. Rhea 15170, 15172; KEGG R00411; MetaNetX MNXR104362.
- H+ + Ornithine => CO2 + Putrescine in the cytosol. Ornithine Decarboxylase (EC 4.1.1.17), encoded by speC or speF. Rhea 22964, 22967; KEGG R00670; MetaNetX MNXR102209.
- 2 ATP + L-Glutamine + H2O + Bicarbonate => 2 ADP + Carbamoyl phosphate + L-Glutamate + 2 H+ + Phosphate in the cytosol. Carbamoyl-phosphate synthase (glutamine-hydrolysing) (EC 6.3.5.5), encoded by carA and carB. Rhea 18635, 18633; KEGG R00575; MetaNetX MNXR96485.
- L-Arginine + H+ => Agmatine + CO2 in the periplasm. Arginine decarboxylase (EC 4.1.1.19), encoded by speA. Rhea 17641, 17642; KEGG R00566; MetaNetX MNXR95940.
- H2O + L-Prolinylglycine => Glycine + L-Proline in the cytosol. Aminopeptidase (pro-gly), encoded by pepB or pepN or pepA or pepD. Rhea 28802, 28799; MetaNetX MNXR95829.

Subsystem: Arginine and proline metabolism